workspaceTestingODEs (franciscozorrilla/Chalmers-iGEM2018): Fatty acid biosynthesis
Organism: an organism or community that the file does not name
6 reactions.

- Acetyl-CoA → Acetyl-ACP + CoA in the c_bth. acetyl-CoA:[acyl-carrier-protein] S-acetyltransferase (EC 2.3.1.38, 2.3.1.85, 2.3.1.86, 2.3.1.180), no gene assigned.
- Acetyl-ACP + Malonyl-[acyl-carrier protein] → CO2 + Acetoacetyl-[acp] in the c_bth. Acyl-[acyl-carrier-protein]:malonyl-[acyl-carrier-protein] (EC 2.3.1.41, 2.3.1.85, 2.3.1.86, 2.3.1.179), no gene assigned.
- Acetyl-CoA + Carboxybiotin-carboxyl-carrier protein ⇌ Malonyl-CoA + Holo-[carboxylase] in the c_bth. Acetyl-CoA:carbon-dioxide ligase (ADP-forming) (EC 6.4.1.2), no gene assigned.
- NAD+ + Butyryl-[acp] ⇌ But-2-enoyl-[acyl-carrier protein] + NADH in the c_bth. Butyryl-[acyl-carrier protein]:malonyl-CoA (EC 1.3.1.9, 2.3.1.86), no gene assigned.
- Dodecanoyl-ACP (n-C12:0ACP) + NAD+ ⇌ NADH + trans-Dodec-2-enoyl-[acp] in the c_bth. Dodecanoyl-[acyl-carrier protein]:malonyl-CoA (EC 1.3.1.9, 2.3.1.86), no gene assigned.
- NADH + (2E)-Octadecenoyl-[acp] ⇌ NAD+ + Octadecanoyl-[acyl-carrier protein] in the c_bth. rxn07579 (EC 1.3.1.-), no gene assigned.